Carnobacterium_maltaromaticum_A35_bc79_testmultiplegenomes (TheMEMOLab/SalmonMicrobialGenomeAtlas_SMGA): Pyrimidine synthesis
Organism: Carnobacterium maltaromaticum
21 reactions and 12 genes.

- 2 ATP + L-glutamine + H2O + Bicarbonate => 2 ADP + Carbamoyl phosphate + L-glutamate + 2 H+ + phosphate in the cytosol. Carbamoyl-Phosphate Synthase (Glutamine-Hydrolysing) (EC 6.3.5.5), encoded by Carnobacterium_maltaromaticum_A35_bc79__testmultiplegenomes.RAST.CDS.2031 and Carnobacterium_maltaromaticum_A35_bc79__testmultiplegenomes.RAST.CDS.2030.
- L-aspartate + Carbamoyl phosphate => N-Carbamoyl-L-aspartate + H+ + phosphate in the cytosol. aspartate carbamoyltransferase (EC 2.1.3.2), encoded by Carnobacterium_maltaromaticum_A35_bc79__testmultiplegenomes.RAST.CDS.2033.
- (S)-dihydroorotate + H2O <=> N-Carbamoyl-L-aspartate + H+ in the cytosol. Dihydroorotase (EC 3.5.2.3), encoded by Carnobacterium_maltaromaticum_A35_bc79__testmultiplegenomes.RAST.CDS.2032.
- ATP + L-glutamine + H2O + UTP => ADP + CTP + L-glutamate + 2 H+ + phosphate in the cytosol. CTP Synthase (Glutamine) (EC 6.3.4.2), encoded by Carnobacterium_maltaromaticum_A35_bc79__testmultiplegenomes.RAST.CDS.3295 or Carnobacterium_maltaromaticum_A35_bc79__testmultiplegenomes.RAST.CDS.3296.
- (S)-dihydroorotate + NAD+ <=> H+ + NADH + Orotate in the cytosol. dihydoorotic acid dehydrogenase NAD, encoded by Carnobacterium_maltaromaticum_A35_bc79__testmultiplegenomes.RAST.CDS.2029 or (Carnobacterium_maltaromaticum_A35_bc79__testmultiplegenomes.RAST.CDS.2027 or Carnobacterium_maltaromaticum_A35_bc79__testmultiplegenomes.RAST.CDS.2028).
- Orotate + 5-Phospho-alpha-D-ribose 1-diphosphate => Orotidine 5-phosphate + Diphosphate in the cytosol. Orotidine-5-phosphate pyrophosphate phosphoribosyltransferase, encoded by Carnobacterium_maltaromaticum_A35_bc79__testmultiplegenomes.RAST.CDS.2025.
- H+ + Orotidine 5-phosphate => CO2 + UMP in the cytosol. Orotidine-5-Phosphate Decarboxylase (EC 4.1.1.23), encoded by Carnobacterium_maltaromaticum_A35_bc79__testmultiplegenomes.RAST.CDS.2026.
- ATP + Uridine => ADP + H+ + UMP in the cytosol. Uridine Kinase (ATP:Uridine) (EC 2.7.1.213, 2.7.1.48), encoded by Carnobacterium_maltaromaticum_A35_bc79__testmultiplegenomes.RAST.CDS.1582.
- Cytidine + dCTP => CMP + dCDP + H+ in the cytosol. cytidine kinase (dCTP:Cytidine), encoded by Carnobacterium_maltaromaticum_A35_bc79__testmultiplegenomes.RAST.CDS.1582.
- Cytidine + dUTP => CMP + dUDP + H+ in the cytosol. cytidine kinase (dUTP:Cytidine), encoded by Carnobacterium_maltaromaticum_A35_bc79__testmultiplegenomes.RAST.CDS.1582.
- Cytidine + dATP => CMP + dADP + H+ in the cytosol. cytidine kinase (dATP:Cytidine), encoded by Carnobacterium_maltaromaticum_A35_bc79__testmultiplegenomes.RAST.CDS.1582.
- Cytidine + dGTP => CMP + dGDP + H+ in the cytosol. cytidine kinase (dGTP:Cytidine), encoded by Carnobacterium_maltaromaticum_A35_bc79__testmultiplegenomes.RAST.CDS.1582.
- Cytidine + dTTP => CMP + dTDP + H+ in the cytosol. cytidine kinase (dTTP:Cytidine), encoded by Carnobacterium_maltaromaticum_A35_bc79__testmultiplegenomes.RAST.CDS.1582.
- GTP + Uridine => GDP + H+ + UMP in the cytosol. uridine kinase (GTP:Uridine) (EC 2.7.1.48), encoded by Carnobacterium_maltaromaticum_A35_bc79__testmultiplegenomes.RAST.CDS.1582.
- ITP(3-) + Uridine => H+ + IDP(3-) + UMP in the cytosol. uridine kinase (ITP:Uridine) (EC 2.7.1.48), encoded by Carnobacterium_maltaromaticum_A35_bc79__testmultiplegenomes.RAST.CDS.1582.
- Uridine + UTP => H+ + UDP + UMP in the cytosol. uridine kinase (UTP:Uridine), encoded by Carnobacterium_maltaromaticum_A35_bc79__testmultiplegenomes.RAST.CDS.1582.
- dCTP + Uridine => dCDP + H+ + UMP in the cytosol. uridine kinase (dCTP:Uridine), encoded by Carnobacterium_maltaromaticum_A35_bc79__testmultiplegenomes.RAST.CDS.1582.
- dUTP + Uridine => dUDP + H+ + UMP in the cytosol. uridine kinase (dUTP:Uridine), encoded by Carnobacterium_maltaromaticum_A35_bc79__testmultiplegenomes.RAST.CDS.1582.
- dATP + Uridine => dADP + H+ + UMP in the cytosol. uridine kinase (dATP:Uridine), encoded by Carnobacterium_maltaromaticum_A35_bc79__testmultiplegenomes.RAST.CDS.1582.
- dGTP + Uridine => dGDP + H+ + UMP in the cytosol. uridine kinase (dGTP:Uridine), encoded by Carnobacterium_maltaromaticum_A35_bc79__testmultiplegenomes.RAST.CDS.1582.
- dTTP + Uridine => dTDP + H+ + UMP in the cytosol. uridine kinase (dTTP:Uridine), encoded by Carnobacterium_maltaromaticum_A35_bc79__testmultiplegenomes.RAST.CDS.1582.